One subsystem of AGORA2 Streptococcus agalactiae MRI Z1 202, a genome-scale metabolic model of Streptococcus agalactiae MRI Z1 202, version 2.01: 12 reactions and 13 genes.

1. ATP:2-deoxy-5-hydroxymethylcytidine-5-diphosphate phosphotransferase
   2-Deoxy-5-hydroxymethylcytidine-5-diphosphate + ATP <-> 2-Deoxy-5-hydroxymethylcytidine-5-triphosphate + ADP  (cytosol)
   Genes: ndk

2. dCMP deaminase irreversible
   dCMP + H2O + H+ -> dUMP + Ammonium  (cytosol)
   Genes: SAG0115_RS0108745

3. 5-Nucleotidase (dUMP), EC 3.1.3.5, 3.1.3.89
   dUMP + H2O -> Deoxyuridine + phosphate  (cytosol)
   Genes: SAG0115_RS0100175

4. dCTP aminohydrolase (dUMP-forming)
   dCTP + 2 H2O -> dUMP + Ammonium + Diphosphate  (cytosol)
   Genes: WP_000526762.1 or SAG0115_RS0103040

5. DUTP Diphosphatase, EC 3.6.1.-, 3.6.1.23, 3.6.1.9
   dUTP + H2O -> dUMP + H+ + Diphosphate  (cytosol)
   Genes: (QOR44_RS00815 or SAG0115_RS0106105) or (SAG0115_RS0105965 or WP_000905327.1)

6. 5-Nucleotidase (UMP), EC 3.1.3.5
   H2O + UMP -> phosphate + Uridine  (cytosol)
   Genes: SAG0115_RS0100175

7. Pyrimidine-Nucleoside Phosphorylase (Uracil), EC 2.4.2.2, 2.4.2.3
   phosphate + Uridine <-> alpha-D-Ribose 1-phosphate + uracil  (cytosol)
   Genes: SAG0115_RS0107340 or SAG0115_RS0105525 or udp

8. 5-Nucleotidase (dCMP), EC 3.1.3.5, 3.1.3.89
   dCMP + H2O -> Deoxycytidine + phosphate  (cytosol)
   Genes: SAG0115_RS0100175

9. Deoxycytidine Deaminase, EC 3.5.4.5
   Deoxycytidine + H2O + H+ -> Deoxyuridine + Ammonium  (cytosol)
   Genes: (SAG0115_RS0103040 or WP_000526762.1) or SAG0115_RS0101380

10. 5-Nucleotidase (CMP), EC 3.1.3.5, 3.1.3.91
   CMP + H2O -> Cytidine + phosphate  (cytosol)
   Genes: SAG0115_RS0100175

11. Cytidine Deaminase, EC 3.5.4.5
   Cytidine + H2O + H+ -> Ammonium + Uridine  (cytosol)
   Genes: (WP_000526762.1 or SAG0115_RS0103040) or SAG0115_RS0101380

12. 5-Nucleotidase (dTMP), EC 3.1.3.35, 3.1.3.5, 3.1.3.89
   dTMP + H2O -> phosphate + Thymidine  (cytosol)
   Genes: SAG0115_RS0100175

Genes: ndk, WP_000526762.1, SAG0115_RS0103040, SAG0115_RS0101380, SAG0115_RS0108745, QOR44_RS00815, SAG0115_RS0106105, SAG0115_RS0105965, WP_000905327.1, SAG0115_RS0100175, SAG0115_RS0107340, SAG0115_RS0105525, udp

Subsystem: Pyrimidine catabolism